# Metabolic pathways - Arthrobacter alpinus R3.8 (part 2 of 7)
KEGG pathway aaq01100
Organism: Arthrobacter alpinus R3.8 (Prokaryotes > Bacteria > Actinomycetota > Arthrobacter)
The steps and any description are KEGG's general ones. This genome's genes are matched to them by orthology.

[C5 isoprenoid biosynthesis, non-mevalonate pathway (module M00096, complete in this genome)]
Step 4: 4-(Cytidine 5'-diphospho)-2-C-methyl-D-erythritol <=> 2-Phospho-4-(cytidine 5'-diphospho)-2-C-methyl-D-erythritol. 4-(Cytidine 5'-diphospho)-2-C-methyl-D-erythritol + ATP <=> 2-Phospho-4-(cytidine 5'-diphospho)-2-C-methyl-D-erythritol + ADP (R05634, EC 2.7.1.148). Catalysed by 4-diphosphocytidyl-2-C-methyl-D-erythritol kinase: AOC05_02695.
Step 5: 2-Phospho-4-(cytidine 5'-diphospho)-2-C-methyl-D-erythritol <=> 2-C-Methyl-D-erythritol 2,4-cyclodiphosphate. 2-Phospho-4-(cytidine 5'-diphospho)-2-C-methyl-D-erythritol <=> 2-C-Methyl-D-erythritol 2,4-cyclodiphosphate + CMP (R05637, EC 4.6.1.12). Catalysed by 2-C-methyl-D-erythritol 2,4-cyclodiphosphate synthase: AOC05_00045.
Step 6: 2-C-Methyl-D-erythritol 2,4-cyclodiphosphate <=> 1-Hydroxy-2-methyl-2-butenyl 4-diphosphate. 2-C-Methyl-D-erythritol 2,4-cyclodiphosphate + 2 Reduced ferredoxin <=> 1-Hydroxy-2-methyl-2-butenyl 4-diphosphate + H2O + 2 Oxidized ferredoxin (R08689, EC 1.17.7.1). Catalysed by (E)-4-hydroxy-3-methylbut-2-enyl-diphosphate synthase: AOC05_03700. Alternatively: 1-Hydroxy-2-methyl-2-butenyl 4-diphosphate + H2O + Oxidized flavodoxin <=> 2-C-Methyl-D-erythritol 2,4-cyclodiphosphate + Reduced flavodoxin (R10859, EC 1.17.7.3). Catalysed by (E)-4-hydroxy-3-methylbut-2-enyl-diphosphate synthase: AOC05_03700.
Step 7: 1-Hydroxy-2-methyl-2-butenyl 4-diphosphate <=> Isopentenyl diphosphate. 1-Hydroxy-2-methyl-2-butenyl 4-diphosphate + 2 Reduced ferredoxin + 2 H+ <=> Isopentenyl diphosphate + 2 Oxidized ferredoxin + H2O (R05884, EC 1.17.7.4). Catalysed by 4-hydroxy-3-methylbut-2-en-1-yl diphosphate reductase: AOC05_12005.
Step 8: Isopentenyl diphosphate <=> Dimethylallyl diphosphate (R01123, EC 5.3.3.2). Catalysed by isopentenyl-diphosphate Delta-isomerase: AOC05_01945.

[Deoxyribonucleotide biosynthesis, ADP/GDP/CDP/UDP => dATP/dGTP/dCTP/dUTP (module M00053, complete in this genome)]
Step 1: ADP <=> dADP. dADP + Thioredoxin disulfide + H2O <=> Thioredoxin + ADP (R02017, EC 1.17.4.1). Catalysed by ribonucleoside-diphosphate reductase alpha chain: AOC05_07815; ribonucleoside-diphosphate reductase beta chain: AOC05_07810.
Step 2: dADP <=> dATP. ATP + dADP <=> ADP + dATP (R01137, EC 2.7.4.6). Catalysed by nucleoside-diphosphate kinase: AOC05_08000.
Step 3: New starting compound: GDP <=> dGDP. dGDP + Thioredoxin disulfide + H2O <=> GDP + Thioredoxin (R02019, EC 1.17.4.1). Catalysed by ribonucleoside-diphosphate reductase alpha chain: AOC05_07815; ribonucleoside-diphosphate reductase beta chain: AOC05_07810.
Step 4: dGDP <=> dGTP. ATP + dGDP <=> ADP + dGTP (R01857, EC 2.7.4.6). Catalysed by nucleoside-diphosphate kinase: AOC05_08000.
Step 5: New starting compound: CDP <=> dCDP. dCDP + Thioredoxin disulfide + H2O <=> Thioredoxin + CDP (R02024, EC 1.17.4.1). Catalysed by ribonucleoside-diphosphate reductase alpha chain: AOC05_07815; ribonucleoside-diphosphate reductase beta chain: AOC05_07810.
Step 6: dCDP <=> dCTP. ATP + dCDP <=> ADP + dCTP (R02326, EC 2.7.4.6). Catalysed by nucleoside-diphosphate kinase: AOC05_08000.
Step 7: New starting compound: UDP <=> dUDP. dUDP + Thioredoxin disulfide + H2O <=> Thioredoxin + UDP (R02018, EC 1.17.4.1). Catalysed by ribonucleoside-diphosphate reductase alpha chain: AOC05_07815; ribonucleoside-diphosphate reductase beta chain: AOC05_07810.
Step 8: dUDP <=> dUTP. ATP + dUDP <=> ADP + dUTP (R02331, EC 2.7.4.6). Catalysed by nucleoside-diphosphate kinase: AOC05_08000.

[Methylcitrate cycle (module M00982, complete in this genome)]
Step 1: Oxaloacetate + Propanoyl-CoA <=> 2-Methylcitrate. 2-Methylcitrate + CoA <=> Propanoyl-CoA + Oxaloacetate + H2O (R00931, EC 2.3.3.5). Catalysed by 2-methylcitrate synthase: AOC05_04405.
Step 2: 2-Methylcitrate <=> 2-Methyl-trans-aconitate. Reaction R11263. No gene is listed for this step.
Step 3: 2-Methyl-trans-aconitate <=> (Z)-But-2-ene-1,2,3-tricarboxylate. Reaction R11264. No gene is listed for this step.
Alternative to steps 2-3: 2-Methylcitrate <=> (Z)-But-2-ene-1,2,3-tricarboxylate. 2-Methylcitrate <=> (Z)-But-2-ene-1,2,3-tricarboxylate + H2O (R04424, EC 4.2.1.79). Catalysed by 2-methylcitrate dehydratase: AOC05_04415.
Step 4: (Z)-But-2-ene-1,2,3-tricarboxylate <=> (2S,3R)-3-Hydroxybutane-1,2,3-tricarboxylate. (2S,3R)-3-Hydroxybutane-1,2,3-tricarboxylate <=> (Z)-But-2-ene-1,2,3-tricarboxylate + H2O (R04425, EC 4.2.1.99). Catalysed by aconitate hydratase A / 2-methylisocitrate dehydratase: acnA.
Step 5: (2S,3R)-3-Hydroxybutane-1,2,3-tricarboxylate <=> Succinate. (2S,3R)-3-Hydroxybutane-1,2,3-tricarboxylate <=> Pyruvate + Succinate (R00409, EC 4.1.3.30). Catalysed by isocitrate/methylisocitrate lyase: AOC05_17415; methylisocitrate lyase: AOC05_04410.
Step 6: Succinate <=> Fumarate. Reaction R02164 (AOC05_02290, sdhA, AOC05_02285, AOC05_05785, AOC05_02300, AOC05_05795, AOC05_02295), as in step 8 of module M00009.
Step 7: Fumarate <=> (S)-Malate. Reaction R01082 (aspA), as in step 9 of module M00009.
Step 8: (S)-Malate <=> Oxaloacetate. Reaction R00342 (AOC05_12155), as in step 10 of module M00009. Alternatively: Reaction R00361 (AOC05_09770), as in step 10 of module M00009.

[UDP-MurNAc biosynthesis, Fru-6P => UDP-MurNAc (module M00995, complete in this genome)]
Step 1: D-Fructose 6-phosphate <=> D-Glucosamine 6-phosphate. L-Glutamine + D-Fructose 6-phosphate <=> L-Glutamate + D-Glucosamine 6-phosphate (R00768, EC 2.6.1.16). Catalysed by glutamine---fructose-6-phosphate transaminase (isomerizing): AOC05_12605.
Step 2: D-Glucosamine 6-phosphate <=> alpha-D-Glucosamine 1-phosphate. alpha-D-Glucosamine 1-phosphate <=> D-Glucosamine 6-phosphate (R02060, EC 5.4.2.10). Catalysed by phosphoglucosamine mutase: AOC05_12625.
Step 3: alpha-D-Glucosamine 1-phosphate <=> N-Acetyl-alpha-D-glucosamine 1-phosphate. Acetyl-CoA + alpha-D-Glucosamine 1-phosphate <=> CoA + N-Acetyl-alpha-D-glucosamine 1-phosphate (R05332, EC 2.3.1.157). Catalysed by bifunctional UDP-N-acetylglucosamine pyrophosphorylase / glucosamine-1-phosphate N-acetyltransferase: glmU (AOC05_02715).
Step 4: N-Acetyl-alpha-D-glucosamine 1-phosphate <=> UDP-N-acetyl-alpha-D-glucosamine. UTP + N-Acetyl-alpha-D-glucosamine 1-phosphate <=> Diphosphate + UDP-N-acetyl-alpha-D-glucosamine (R00416, EC 2.7.7.23). Catalysed by bifunctional UDP-N-acetylglucosamine pyrophosphorylase / glucosamine-1-phosphate N-acetyltransferase: glmU.
Step 5: UDP-N-acetyl-alpha-D-glucosamine <=> UDP-N-acetyl-3-(1-carboxyvinyl)-D-glucosamine. Phosphoenolpyruvate + UDP-N-acetyl-alpha-D-glucosamine <=> UDP-N-acetyl-3-(1-carboxyvinyl)-D-glucosamine + Orthophosphate (R00660, EC 2.5.1.7). Catalysed by UDP-N-acetylglucosamine 1-carboxyvinyltransferase: AOC05_09510, AOC05_14465.
Step 6: UDP-N-acetyl-3-(1-carboxyvinyl)-D-glucosamine <=> UDP-N-acetylmuramate. UDP-N-acetylmuramate + NAD+ <=> UDP-N-acetyl-3-(1-carboxyvinyl)-D-glucosamine + NADH + H+ (R03191, EC 1.3.1.98). Catalysed by UDP-N-acetylmuramate dehydrogenase: AOC05_13050. Alternatively: UDP-N-acetylmuramate + NADP+ <=> UDP-N-acetyl-3-(1-carboxyvinyl)-D-glucosamine + NADPH + H+ (R03192, EC 1.3.1.98). Catalysed by UDP-N-acetylmuramate dehydrogenase: AOC05_13050.

[Shikimate pathway, phosphoenolpyruvate + erythrose-4P => chorismate (module M00022, complete in this genome)]
Step 1: Phosphoenolpyruvate + D-Erythrose 4-phosphate <=> 2-Dehydro-3-deoxy-D-arabino-heptonate 7-phosphate. Phosphoenolpyruvate + D-Erythrose 4-phosphate + H2O <=> 2-Dehydro-3-deoxy-D-arabino-heptonate 7-phosphate + Orthophosphate (R01826, EC 2.5.1.54). Catalysed by 3-deoxy-7-phosphoheptulonate synthase: AOC05_04610, AOC05_13910.
Step 2: 2-Dehydro-3-deoxy-D-arabino-heptonate 7-phosphate <=> 3-Dehydroquinate. 2-Dehydro-3-deoxy-D-arabino-heptonate 7-phosphate <=> 3-Dehydroquinate + Orthophosphate (R03083, EC 4.2.3.4). Catalysed by 3-dehydroquinate synthase: AOC05_07545.
Step 3: 3-Dehydroquinate <=> 3-Dehydroshikimate. 3-Dehydroquinate <=> 3-Dehydroshikimate + H2O (R03084, EC 4.2.1.10). Catalysed by 3-dehydroquinate dehydratase II: AOC05_14120.
Step 4: 3-Dehydroshikimate <=> Shikimate. Reaction R02413. No gene is listed for this step.
Step 5: Shikimate <=> Shikimate 3-phosphate. ATP + Shikimate <=> ADP + Shikimate 3-phosphate (R02412, EC 2.7.1.71). Catalysed by shikimate kinase: AOC05_07550.
Step 6: Shikimate 3-phosphate <=> 5-O-(1-Carboxyvinyl)-3-phosphoshikimate. Phosphoenolpyruvate + Shikimate 3-phosphate <=> Orthophosphate + 5-O-(1-Carboxyvinyl)-3-phosphoshikimate (R03460, EC 2.5.1.19). Catalysed by 3-phosphoshikimate 1-carboxyvinyltransferase: AOC05_10505.
Step 7: 5-O-(1-Carboxyvinyl)-3-phosphoshikimate <=> Chorismate. 5-O-(1-Carboxyvinyl)-3-phosphoshikimate <=> Chorismate + Orthophosphate (R01714, EC 4.2.3.5). Catalysed by chorismate synthase: AOC05_07555.

[Glyoxylate cycle (module M00012, complete in this genome)]
Step 1: Acetyl-CoA + Oxaloacetate <=> Citrate. Reaction R00351 (AOC05_11845, AOC05_04405), as in step 1 of module M00009.
Step 2: Citrate <=> cis-Aconitate. Reaction R01325 (acnA), as in step 2 of module M00009.
Step 3: cis-Aconitate <=> Isocitrate. Reaction R01900 (acnA), as in step 2 of module M00009.
Step 4: Isocitrate <=> Glyoxylate. Isocitrate <=> Succinate + Glyoxylate (R00479, EC 4.1.3.1). Catalysed by isocitrate/methylisocitrate lyase: AOC05_17415.
Step 5: Acetyl-CoA + Glyoxylate <=> (S)-Malate. (S)-Malate + CoA <=> Acetyl-CoA + H2O + Glyoxylate (R00472, EC 2.3.3.9). Catalysed by malate synthase: AOC05_17410.
Step 6: (S)-Malate <=> Oxaloacetate. Reaction R00342 (AOC05_12155), as in step 10 of module M00009.

[Threonine biosynthesis, aspartate => homoserine => threonine (module M00018, complete in this genome)]
Step 1: L-Aspartate <=> 4-Phospho-L-aspartate. Reaction R00480 (AOC05_17000), as in step 1 of module M00016.
Step 2: 4-Phospho-L-aspartate <=> L-Aspartate 4-semialdehyde. Reaction R02291 (AOC05_13035), as in step 2 of module M00016.
Step 3: L-Aspartate 4-semialdehyde <=> L-Homoserine. L-Homoserine + NAD+ <=> L-Aspartate 4-semialdehyde + NADH + H+ (R01773, EC 1.1.1.3). Catalysed by homoserine dehydrogenase: AOC05_10225. Alternatively: L-Homoserine + NADP+ <=> L-Aspartate 4-semialdehyde + NADPH + H+ (R01775, EC 1.1.1.3). Catalysed by homoserine dehydrogenase: AOC05_10225.
Step 4: L-Homoserine <=> O-Phospho-L-homoserine. ATP + L-Homoserine <=> ADP + O-Phospho-L-homoserine (R01771, EC 2.7.1.39). Catalysed by homoserine kinase: AOC05_10215.
Step 5: O-Phospho-L-homoserine <=> L-Threonine. O-Phospho-L-homoserine + H2O <=> L-Threonine + Orthophosphate (R01466, EC 4.2.3.1). Catalysed by threonine synthase: AOC05_10220.

[Pyrimidine deoxyribonucleotide biosynthesis, UDP => dTTP (module M00938, complete in this genome)]
Step 1: UDP <=> dUDP. Reaction R02018 (AOC05_07815, AOC05_07810), as in step 7 of module M00053.
Step 2: dUDP <=> dUTP. Reaction R02331 (AOC05_08000), as in step 8 of module M00053.
Step 3: dUTP <=> dUMP. dUTP + H2O <=> dUMP + Diphosphate (R02100, EC 3.6.1.23). Catalysed by dUTP diphosphatase: AOC05_05270.
Step 4: dUMP <=> dTMP. dUMP + 5,10-Methylenetetrahydrofolate <=> Dihydrofolate + dTMP (R02101, EC 2.1.1.45). Catalysed by thymidylate synthase: AOC05_13010.
Step 5: dTMP <=> dTDP. ATP + dTMP <=> ADP + dTDP (R02094, EC 2.7.4.9). Catalysed by dTMP kinase: AOC05_18470.
Step 6: dTDP <=> dTTP. ATP + dTDP <=> ADP + dTTP (R02093, EC 2.7.4.6). Catalysed by nucleoside-diphosphate kinase: AOC05_08000.

[Ornithine biosynthesis, glutamate => ornithine (module M00028, complete in this genome)]
Step 1: L-Glutamate <=> N-Acetyl-L-glutamate. Acetyl-CoA + L-Glutamate <=> CoA + N-Acetyl-L-glutamate (R00259, EC 2.3.1.1). Catalysed by amino-acid N-acetyltransferase: AOC05_16360; glutamate N-acetyltransferase / amino-acid N-acetyltransferase: AOC05_04205; N-acetylglutamate synthase: AOC05_07615.
Step 2: N-Acetyl-L-glutamate <=> N-Acetyl-L-glutamate 5-phosphate. ATP + N-Acetyl-L-glutamate <=> ADP + N-Acetyl-L-glutamate 5-phosphate (R02649, EC 2.7.2.8). Catalysed by acetylglutamate kinase: AOC05_04210.
Step 3: N-Acetyl-L-glutamate 5-phosphate <=> N-Acetyl-L-glutamate 5-semialdehyde. N-Acetyl-L-glutamate 5-semialdehyde + Orthophosphate + NADP+ <=> N-Acetyl-L-glutamate 5-phosphate + NADPH + H+ (R03443, EC 1.2.1.38). Catalysed by N-acetyl-gamma-glutamyl-phosphate reductase: AOC05_04200.
Step 4: N-Acetyl-L-glutamate 5-semialdehyde <=> N-Acetylornithine. N-Acetylornithine + 2-Oxoglutarate <=> N-Acetyl-L-glutamate 5-semialdehyde + L-Glutamate (R02283, EC 2.6.1.11). Catalysed by acetylornithine/N-succinyldiaminopimelate aminotransferase: argD.
Step 5: N-Acetylornithine <=> L-Ornithine. N-Acetylornithine + L-Glutamate <=> L-Ornithine + N-Acetyl-L-glutamate (R02282, EC 2.3.1.35). Catalysed by glutamate N-acetyltransferase / amino-acid N-acetyltransferase: AOC05_04205.

[Guanine ribonucleotide biosynthesis, IMP => GDP,GTP (module M00050, complete in this genome)]
Step 1: IMP <=> Xanthosine 5'-phosphate. IMP + NAD+ + H2O <=> Xanthosine 5'-phosphate + NADH + H+ (R01130, EC 1.1.1.205). Catalysed by IMP dehydrogenase: AOC05_12435, AOC05_12450.
Step 2: Xanthosine 5'-phosphate <=> GMP. ATP + Xanthosine 5'-phosphate + Ammonia <=> AMP + Diphosphate + GMP (R01230, EC 6.3.5.2). Catalysed by GMP synthase (glutamine-hydrolysing): guaA (AOC05_12410). Alternatively: ATP + Xanthosine 5'-phosphate + L-Glutamine + H2O <=> AMP + Diphosphate + GMP + L-Glutamate (R01231, EC 6.3.5.2). Catalysed by GMP synthase (glutamine-hydrolysing): guaA.
Step 3: GMP <=> GDP. ATP + GMP <=> ADP + GDP (R00332, EC 2.7.4.8). Catalysed by guanylate kinase: AOC05_07480.
Step 4: GDP <=> GTP. ATP + GDP <=> ADP + GTP (R00330, EC 2.7.4.6). Catalysed by nucleoside-diphosphate kinase: AOC05_08000.

[Pyrimidine ribonucleotide biosynthesis, UMP => UDP/UTP,CDP/CTP (module M00052, complete in this genome)]
Step 1: UMP <=> UDP. ATP + UMP <=> ADP + UDP (R00158, EC 2.7.4.22). Catalysed by uridylate kinase: pyrH (AOC05_03535).
Step 2: UDP <=> UTP. ATP + UDP <=> ADP + UTP (R00156, EC 2.7.4.6). Catalysed by nucleoside-diphosphate kinase: AOC05_08000.
Step 3: UTP <=> CTP. ATP + UTP + Ammonia <=> ADP + Orthophosphate + CTP (R00571, EC 6.3.4.2). Catalysed by CTP synthase: AOC05_04340. Alternatively: ATP + UTP + L-Glutamine + H2O <=> ADP + Orthophosphate + CTP + L-Glutamate (R00573, EC 6.3.4.2). Catalysed by CTP synthase: AOC05_04340.
Step 4: CTP <=> CDP. ATP + CDP <=> ADP + CTP (R00570, EC 2.7.4.6). Catalysed by nucleoside-diphosphate kinase: AOC05_08000.

[Pantothenate biosynthesis, valine/L-aspartate => pantothenate (module M00119, complete in this genome)]
Step 1: L-Valine <=> 3-Methyl-2-oxobutanoic acid. Reaction R01214 (AOC05_09605), as in step 5 of module M00019.
Step 2: 3-Methyl-2-oxobutanoic acid <=> 2-Dehydropantoate. 5,10-Methylenetetrahydrofolate + 3-Methyl-2-oxobutanoic acid + H2O <=> Tetrahydrofolate + 2-Dehydropantoate (R01226, EC 2.1.2.11). Catalysed by 3-methyl-2-oxobutanoate hydroxymethyltransferase: AOC05_04785.
Step 3: 2-Dehydropantoate <=> (R)-Pantoate. (R)-Pantoate + NADP+ <=> 2-Dehydropantoate + NADPH + H+ (R02472, EC 1.1.1.169). Catalysed by 2-dehydropantoate 2-reductase: AOC05_17540.
Step 4: New starting compound: L-Aspartate <=> beta-Alanine. L-Aspartate <=> beta-Alanine + CO2 (R00489, EC 4.1.1.11, 4.1.1.15). Catalysed by aspartate 1-decarboxylase: AOC05_14570; glutamate decarboxylase: AOC05_08970.
Step 5: (R)-Pantoate + beta-Alanine <=> Pantothenate. ATP + (R)-Pantoate + beta-Alanine <=> AMP + Diphosphate + Pantothenate (R02473, EC 6.3.2.1). Catalysed by pantoate--beta-alanine ligase: AOC05_16315.

[Coenzyme A biosynthesis, pantothenate => CoA (module M00120, complete in this genome)]
Step 1: Pantothenate <=> D-4'-Phosphopantothenate. ATP + Pantothenate <=> ADP + D-4'-Phosphopantothenate (R03018, EC 2.7.1.33). Catalysed by type I pantothenate kinase: AOC05_12610.
Step 2: D-4'-Phosphopantothenate <=> (R)-4'-Phosphopantothenoyl-L-cysteine. CTP + D-4'-Phosphopantothenate + L-Cysteine <=> CMP + Diphosphate + (R)-4'-Phosphopantothenoyl-L-cysteine (R04231, EC 6.3.2.5). Catalysed by phosphopantothenoylcysteine decarboxylase / phosphopantothenate---cysteine ligase: AOC05_07470.
Step 3: (R)-4'-Phosphopantothenoyl-L-cysteine <=> Pantetheine 4'-phosphate. (R)-4'-Phosphopantothenoyl-L-cysteine <=> Pantetheine 4'-phosphate + CO2 (R03269, EC 4.1.1.36). Catalysed by phosphopantothenoylcysteine decarboxylase / phosphopantothenate---cysteine ligase: AOC05_07470.
Step 4: Pantetheine 4'-phosphate <=> Dephospho-CoA. ATP + Pantetheine 4'-phosphate <=> Diphosphate + Dephospho-CoA (R03035, EC 2.7.7.3). Catalysed by pantetheine-phosphate adenylyltransferase: AOC05_09415.
Step 5: Dephospho-CoA <=> CoA. ATP + Dephospho-CoA <=> ADP + CoA (R00130, EC 2.7.1.24). Catalysed by dephospho-CoA kinase: coaE (AOC05_06470).

[Biotin biosynthesis, pimeloyl-ACP/CoA => biotin (module M00123, complete in this genome)]
Step 1: Pimeloyl-[acyl-carrier protein] <=> 8-Amino-7-oxononanoate. Pimeloyl-[acyl-carrier protein] + L-Alanine <=> 8-Amino-7-oxononanoate + Acyl-carrier protein + CO2 (R10124, EC 2.3.1.47). Catalysed by 8-amino-7-oxononanoate synthase: AOC05_12105.
Step 2: New starting compound: Pimeloyl-CoA <=> 8-Amino-7-oxononanoate. Pimeloyl-CoA + L-Alanine <=> 8-Amino-7-oxononanoate + CoA + CO2 (R03210, EC 2.3.1.47). Catalysed by 8-amino-7-oxononanoate synthase: AOC05_12105.
Step 3: 8-Amino-7-oxononanoate <=> 7,8-Diaminononanoate. S-Adenosyl-L-methionine + 8-Amino-7-oxononanoate <=> S-Adenosyl-4-methylthio-2-oxobutanoate + 7,8-Diaminononanoate (R03231, EC 2.6.1.62). Catalysed by adenosylmethionine---8-amino-7-oxononanoate aminotransferase: AOC05_12110.
Step 4: 7,8-Diaminononanoate <=> Dethiobiotin. ATP + 7,8-Diaminononanoate + CO2 <=> ADP + Orthophosphate + Dethiobiotin (R03182, EC 6.3.3.3). Catalysed by dethiobiotin synthetase: AOC05_12095.
Step 5: Dethiobiotin <=> Biotin. Dethiobiotin + Sulfur donor + 2 S-Adenosyl-L-methionine + 2 e- + 2 H+ <=> Biotin + 2 L-Methionine + 2 5'-Deoxyadenosine (R01078, EC 2.8.1.6). Catalysed by biotin synthase: AOC05_12115.

[GABA (gamma-Aminobutyrate) shunt (module M00027, complete in this genome)]
Step 1: L-Glutamate <=> 4-Aminobutanoate. L-Glutamate <=> 4-Aminobutanoate + CO2 (R00261, EC 4.1.1.15). Catalysed by glutamate decarboxylase: AOC05_08970.
Step 2: 4-Aminobutanoate <=> Succinate semialdehyde. 4-Aminobutanoate + 2-Oxoglutarate <=> Succinate semialdehyde + L-Glutamate (R01648, EC 2.6.1.19). Catalysed by 4-aminobutyrate aminotransferase / (S)-3-amino-2-methylpropionate transaminase / 5-aminovalerate transaminase: AOC05_08680, AOC05_13410.
Step 3: Succinate semialdehyde <=> Succinate. Succinate semialdehyde + NAD+ + H2O <=> Succinate + NADH + H+ (R00713, EC 1.2.1.16). Catalysed by succinate-semialdehyde dehydrogenase / glutarate-semialdehyde dehydrogenase: AOC05_00700, AOC05_02660. Alternatively: Succinate semialdehyde + NADP+ + H2O <=> Succinate + NADPH + H+ (R00714, EC 1.2.1.16, 1.2.1.79). Catalysed by succinate-semialdehyde dehydrogenase / glutarate-semialdehyde dehydrogenase: AOC05_00700, AOC05_02660.

[Adenine ribonucleotide biosynthesis, IMP => ADP,ATP (module M00049, complete in this genome)]
Step 1: IMP <=> N6-(1,2-Dicarboxyethyl)-AMP. GTP + IMP + L-Aspartate <=> GDP + Orthophosphate + N6-(1,2-Dicarboxyethyl)-AMP (R01135, EC 6.3.4.4). Catalysed by adenylosuccinate synthase: AOC05_16890.
Step 2: N6-(1,2-Dicarboxyethyl)-AMP <=> AMP. N6-(1,2-Dicarboxyethyl)-AMP <=> Fumarate + AMP (R01083, EC 4.3.2.2). Catalysed by adenylosuccinate lyase: AOC05_14985.
Step 3: AMP <=> ADP. ATP + AMP <=> 2 ADP (R00127, EC 2.7.4.3). Catalysed by adenylate kinase: AOC05_12705.
Step 4: ADP <=> ATP. ATP + NDP <=> ADP + Nucleoside triphosphate (R00331, EC 2.7.4.6). Catalysed by nucleoside-diphosphate kinase: AOC05_08000.

[Histidine degradation, histidine => N-formiminoglutamate => glutamate (module M00045, complete in this genome)]
Step 1: L-Histidine <=> Urocanate. L-Histidine <=> Urocanate + Ammonia (R01168, EC 4.3.1.3). Catalysed by histidine ammonia-lyase: AOC05_16580.
Step 2: Urocanate <=> 4-Imidazolone-5-propanoate. 4-Imidazolone-5-propanoate <=> Urocanate + H2O (R02914, EC 4.2.1.49). Catalysed by urocanate hydratase: AOC05_09475.
Step 3: 4-Imidazolone-5-propanoate <=> N-Formimino-L-glutamate. 4-Imidazolone-5-propanoate + H2O <=> N-Formimino-L-glutamate (R02288, EC 3.5.2.7). Catalysed by imidazolonepropionase: AOC05_03280.
Step 4: N-Formimino-L-glutamate <=> N-Formyl-L-glutamate. Reaction R02286. No gene is listed for this step.
Step 5: N-Formyl-L-glutamate <=> L-Glutamate. Reaction R00525. No gene is listed for this step.
Alternative to steps 4-5: N-Formimino-L-glutamate <=> L-Glutamate. N-Formimino-L-glutamate + H2O <=> L-Glutamate + Formamide (R02285, EC 3.5.3.8). Catalysed by formiminoglutamase: AOC05_16610.

[UDP-Glc biosynthesis, Glc => UDP-Glc (module M00549, complete in this genome)]
Step 1: alpha-D-Glucose <=> alpha-D-Glucose 6-phosphate. Reaction R01786 (AOC05_00740, AOC05_03295, AOC05_18260), as in step 1 of module M00001. Alternatively: Reaction R02189 (AOC05_00455, AOC05_04775), as in step 1 of module M00001.
Step 2: alpha-D-Glucose 6-phosphate <=> D-Glucose 1-phosphate. D-Glucose 1-phosphate <=> alpha-D-Glucose 6-phosphate (R00959, EC 5.4.2.2). Catalysed by phosphoglucomutase: AOC05_16180.
Step 3: D-Glucose 1-phosphate <=> UDP-glucose. UTP + D-Glucose 1-phosphate <=> Diphosphate + UDP-glucose (R00289, EC 2.7.7.9). Catalysed by UTP--glucose-1-phosphate uridylyltransferase: AOC05_12380.

[Glycine cleavage system (module M00621, complete in this genome)]
Step 1: Glycine + Lipoylprotein <=> [Protein]-S8-aminomethyldihydrolipoyllysine + CO2 (R03425, EC 1.4.4.2). Catalysed by glycine cleavage system P protein (glycine dehydrogenase): AOC05_04570, AOC05_12275.
Step 2: [Protein]-S8-aminomethyldihydrolipoyllysine + Tetrahydrofolate <=> Dihydrolipoylprotein + 5,10-Methylenetetrahydrofolate + Ammonia (R04125, EC 2.1.2.10). Catalysed by glycine cleavage system T protein (aminomethyltransferase): AOC05_12270.
Step 3: Dihydrolipoylprotein <=> Lipoylprotein. Dihydrolipoylprotein + NAD+ <=> Lipoylprotein + NADH + H+ (R03815, EC 1.8.1.4). Catalysed by dihydrolipoyl dehydrogenase: AOC05_05165.
Step 4: From the substrate of step 2: Glycine + Tetrahydrofolate <=> Ammonia + 5,10-Methylenetetrahydrofolate. Glycine + Tetrahydrofolate + NAD+ <=> 5,10-Methylenetetrahydrofolate + Ammonia + CO2 + NADH + H+ (R01221, EC 1.4.1.27). Catalysed by glycine cleavage system P protein (glycine dehydrogenase): AOC05_04570, AOC05_12275; dihydrolipoyl dehydrogenase: AOC05_05165; glycine cleavage system T protein (aminomethyltransferase): AOC05_12270; glycine cleavage system H protein: AOC05_04540, AOC05_12265.

[Galactose degradation, Leloir pathway, galactose => alpha-D-glucose-1P (module M00632, complete in this genome)]
Step 1: D-Galactose <=> alpha-D-Galactose (R10619, EC 5.1.3.3). Catalysed by aldose 1-epimerase: AOC05_02430.
Step 2: alpha-D-Galactose <=> alpha-D-Galactose 1-phosphate. ATP + alpha-D-Galactose <=> ADP + alpha-D-Galactose 1-phosphate (R01092, EC 2.7.1.6). Catalysed by galactokinase: AOC05_02415.
Step 3: alpha-D-Galactose 1-phosphate + UDP-glucose <=> UDP-alpha-D-galactose + D-Glucose 1-phosphate. UDP-glucose + alpha-D-Galactose 1-phosphate <=> D-Glucose 1-phosphate + UDP-alpha-D-galactose (R00955, EC 2.7.7.12). Catalysed by UDPglucose--hexose-1-phosphate uridylyltransferase: AOC05_02420.
Step 4: UDP-alpha-D-galactose <=> UDP-glucose. UDP-glucose <=> UDP-alpha-D-galactose (R00291, EC 5.1.3.2). Catalysed by UDP-glucose 4-epimerase: AOC05_10730, AOC05_10770.

[Leucine biosynthesis, 2-oxoisovalerate => 2-oxoisocaproate (module M00432, complete in this genome)]
Step 1: 3-Methyl-2-oxobutanoic acid + Acetyl-CoA <=> alpha-Isopropylmalate. alpha-Isopropylmalate + CoA <=> Acetyl-CoA + 3-Methyl-2-oxobutanoic acid + H2O (R01213, EC 2.3.3.13). Catalysed by 2-isopropylmalate synthase: AOC05_07290.
Step 2: alpha-Isopropylmalate => (2R,3S)-3-Isopropylmalate. alpha-Isopropylmalate <=> 2-Isopropylmaleate + H2O (R03968, EC 4.2.1.33). Catalysed by 3-isopropylmalate/(R)-2-methylmalate dehydratase large subunit: AOC05_01045, AOC05_09525; 3-isopropylmalate/(R)-2-methylmalate dehydratase small subunit: AOC05_01050, AOC05_09520. Then: (2R,3S)-3-Isopropylmalate <=> 2-Isopropylmaleate + H2O (R04001, EC 4.2.1.33). Catalysed by 3-isopropylmalate/(R)-2-methylmalate dehydratase large subunit: AOC05_01045, AOC05_09525; 3-isopropylmalate/(R)-2-methylmalate dehydratase small subunit: AOC05_01050, AOC05_09520.
Step 3: (2R,3S)-3-Isopropylmalate <=> 4-Methyl-2-oxopentanoate. (2R,3S)-3-Isopropylmalate + NAD+ <=> (2S)-2-Isopropyl-3-oxosuccinate + NADH + H+ (R04426, EC 1.1.1.85). Catalysed by 3-isopropylmalate dehydrogenase: AOC05_09610, AOC05_17670. Then: 4-Methyl-2-oxopentanoate + CO2 <=> (2S)-2-Isopropyl-3-oxosuccinate (R01652). Non-enzymatic.

[Lipoic acid biosynthesis, plants and bacteria, octanoyl-ACP => dihydrolipoyl-E2/H (module M00881, complete in this genome)]
Step 1: Octanoyl-[acp] <=> [Lipoyl-carrier protein E2]-N6-octanoyl-L-lysine. Octanoyl-[acp] + Lipoyl-carrier protein E2 <=> [Lipoyl-carrier protein E2]-N6-octanoyl-L-lysine + Acyl-carrier protein (R12427, EC 2.3.1.181). Catalysed by lipoyl(octanoyl) transferase: AOC05_05135.
Step 2: [Lipoyl-carrier protein E2]-N6-octanoyl-L-lysine <=> Enzyme N6-(dihydrolipoyl)lysine. [Lipoyl-carrier protein E2]-N6-octanoyl-L-lysine + [Fe-S] cluster scaffold protein carrying a [4Fe-4S]2+ cluster + 2 S-Adenosyl-L-methionine + 2 Reduced [2Fe-2S] ferredoxin + 8 H+ <=> Enzyme N6-(dihydrolipoyl)lysine + [Fe-S] cluster scaffold protein + 2 Hydrogen sulfide + 4 Fe2+ + 2 L-Methionine + 2 5'-Deoxyadenosine + 2 Oxidized [2Fe-2S] ferredoxin (R12423, EC 2.8.1.8). Catalysed by lipoyl synthase: AOC05_05130, AOC05_12250.
Step 3: From the substrate of step 1: Octanoyl-[acp] <=> [Glycine cleavage system H]-N6-octanoyl-L-lysine. Octanoyl-[acp] + Glycine cleavage system H <=> [Glycine cleavage system H]-N6-octanoyl-L-lysine + Acyl-carrier protein (R12428, EC 2.3.1.181). Catalysed by lipoyl(octanoyl) transferase: AOC05_05135.
Step 4: [Glycine cleavage system H]-N6-octanoyl-L-lysine <=> Dihydrolipoylprotein. [Glycine cleavage system H]-N6-octanoyl-L-lysine + [Fe-S] cluster scaffold protein carrying a [4Fe-4S]2+ cluster + 2 S-Adenosyl-L-methionine + 2 Reduced [2Fe-2S] ferredoxin + 8 H+ <=> Dihydrolipoylprotein + [Fe-S] cluster scaffold protein + 2 Hydrogen sulfide + 4 Fe2+ + 2 L-Methionine + 2 5'-Deoxyadenosine + 2 Oxidized [2Fe-2S] ferredoxin (R12424, EC 2.8.1.8). Catalysed by lipoyl synthase: AOC05_05130, AOC05_12250.

[Serine biosynthesis, glycerate-3P => serine (module M00020, complete in this genome)]
Step 1: 3-Phospho-D-glycerate <=> 3-Phosphonooxypyruvate. 3-Phospho-D-glycerate + NAD+ <=> 3-Phosphonooxypyruvate + NADH + H+ (R01513, EC 1.1.1.95). Catalysed by D-3-phosphoglycerate dehydrogenase / 2-oxoglutarate reductase: AOC05_09720.
Step 2: 3-Phosphonooxypyruvate <=> O-Phospho-L-serine. O-Phospho-L-serine + 2-Oxoglutarate <=> 3-Phosphonooxypyruvate + L-Glutamate (R04173, EC 2.6.1.52). Catalysed by phosphoserine aminotransferase: AOC05_01555.
Step 3: O-Phospho-L-serine <=> L-Serine. O-Phospho-L-serine + H2O <=> L-Serine + Orthophosphate (R00582, EC 3.1.3.3). Catalysed by phosphoserine phosphatase: AOC05_06735.

[C10-C20 isoprenoid biosynthesis, bacteria (module M00364, complete in this genome)]
Step 1: Dimethylallyl diphosphate + Isopentenyl diphosphate <=> Geranyl diphosphate. Dimethylallyl diphosphate + Isopentenyl diphosphate <=> Diphosphate + Geranyl diphosphate (R01658, EC 2.5.1.1). Catalysed by geranylgeranyl diphosphate synthase, type I: AOC05_04635; geranylgeranyl diphosphate synthase, type II: AOC05_09645.
Step 2: Geranyl diphosphate + Isopentenyl diphosphate <=> trans,trans-Farnesyl diphosphate. Geranyl diphosphate + Isopentenyl diphosphate <=> Diphosphate + trans,trans-Farnesyl diphosphate (R02003, EC 2.5.1.10). Catalysed by geranylgeranyl diphosphate synthase, type I: AOC05_04635; geranylgeranyl diphosphate synthase, type II: AOC05_09645.
Step 3: trans,trans-Farnesyl diphosphate + Isopentenyl diphosphate <=> Geranylgeranyl diphosphate. trans,trans-Farnesyl diphosphate + Isopentenyl diphosphate <=> Diphosphate + Geranylgeranyl diphosphate (R02061, EC 2.5.1.29). Catalysed by geranylgeranyl diphosphate synthase, type I: AOC05_04635; geranylgeranyl diphosphate synthase, type II: AOC05_09645.

[Proline biosynthesis, glutamate => proline (module M00015, complete in this genome)]
Step 1: L-Glutamate <=> L-Glutamyl 5-phosphate. ATP + L-Glutamate <=> ADP + L-Glutamyl 5-phosphate (R00239, EC 2.7.2.11). Catalysed by glutamate 5-kinase: AOC05_07965.
Step 2: L-Glutamyl 5-phosphate <=> L-Glutamate 5-semialdehyde. L-Glutamate 5-semialdehyde + Orthophosphate + NADP+ <=> L-Glutamyl 5-phosphate + NADPH + H+ (R03313, EC 1.2.1.41). Catalysed by glutamate-5-semialdehyde dehydrogenase: AOC05_07960.
Step 3: L-Glutamate 5-semialdehyde <=> (S)-1-Pyrroline-5-carboxylate. L-Glutamate 5-semialdehyde <=> (S)-1-Pyrroline-5-carboxylate + H2O (R03314). Non-enzymatic.
Step 4: (S)-1-Pyrroline-5-carboxylate <=> L-Proline. L-Proline + NADP+ <=> (S)-1-Pyrroline-5-carboxylate + NADPH + H+ (R01251, EC 1.5.1.2). Catalysed by pyrroline-5-carboxylate reductase: AOC05_14010.

[Arginine biosynthesis, ornithine => arginine (module M00844, complete in this genome)]
Step 1: Carbamoyl phosphate + L-Ornithine <=> L-Citrulline. Carbamoyl phosphate + L-Ornithine <=> Orthophosphate + L-Citrulline (R01398, EC 2.1.3.3). Catalysed by ornithine carbamoyltransferase: AOC05_04220.
Step 2: L-Citrulline + L-Aspartate <=> N-(L-Arginino)succinate. ATP + L-Citrulline + L-Aspartate <=> AMP + Diphosphate + N-(L-Arginino)succinate (R01954, EC 6.3.4.5). Catalysed by argininosuccinate synthase: AOC05_04230.
Step 3: N-(L-Arginino)succinate <=> L-Arginine + Fumarate. N-(L-Arginino)succinate <=> Fumarate + L-Arginine (R01086, EC 4.3.2.1). Catalysed by argininosuccinate lyase: AOC05_04235.

[GDP-Man biosynthesis, Fru-6P => GDP-Man (module M01000, complete in this genome)]
Step 1: D-Fructose 6-phosphate <=> D-Mannose 6-phosphate. D-Mannose 6-phosphate <=> D-Fructose 6-phosphate (R00772, EC 5.3.1.8). Catalysed by mannose-6-phosphate isomerase: AOC05_02565.
Step 2: D-Mannose 6-phosphate <=> D-Mannose 1-phosphate (R01818, EC 5.4.2.8). Catalysed by phosphomannomutase: AOC05_02985, manB (AOC05_18325).
Step 3: D-Mannose 1-phosphate <=> GDP-mannose. GTP + D-Mannose 1-phosphate <=> Diphosphate + GDP-mannose (R00885, EC 2.7.7.13). Catalysed by mannose-1-phosphate guanylyltransferase: AOC05_02305.

[Cysteine biosynthesis, serine => cysteine (module M00021, complete in this genome)]
Step 1: L-Serine <=> O-Acetyl-L-serine. L-Serine + Acetyl-CoA <=> O-Acetyl-L-serine + CoA (R00586, EC 2.3.1.30). Catalysed by serine O-acetyltransferase: AOC05_09120.
Step 2: O-Acetyl-L-serine + Hydrogen sulfide <=> L-Cysteine. O-Acetyl-L-serine + Hydrogen sulfide <=> L-Cysteine + Acetate (R00897, EC 2.5.1.47). Catalysed by cysteine synthase: AOC05_09115, AOC05_10325.

[Phosphate acetyltransferase-acetate kinase pathway, acetyl-CoA => acetate (module M00579, complete in this genome)]
Step 1: Acetyl-CoA <=> Acetyl phosphate. Acetyl-CoA + Orthophosphate <=> CoA + Acetyl phosphate (R00230, EC 2.3.1.8). Catalysed by phosphate acetyltransferase: AOC05_13745.
Step 2: Acetyl phosphate <=> Acetate. ATP + Acetate <=> ADP + Acetyl phosphate (R00315, EC 2.7.2.1). Catalysed by acetate kinase: AOC05_13740.

[Proline degradation, proline => glutamate (module M00970, complete in this genome)]
Step 1: L-Proline <=> (S)-1-Pyrroline-5-carboxylate. L-Proline + Quinone <=> (S)-1-Pyrroline-5-carboxylate + Hydroquinone (R01253, EC 1.5.5.2). Catalysed by RHH-type transcriptional regulator, proline utilization regulon repressor / proline dehydrogenase / delta 1-pyrroline-5-carboxylate dehydrogenase: AOC05_13235.
Step 2: (S)-1-Pyrroline-5-carboxylate <=> L-Glutamate 5-semialdehyde. L-Glutamate 5-semialdehyde <=> (S)-1-Pyrroline-5-carboxylate + H2O (R03314). Non-enzymatic.
